Cardiolipin Biosynthesis CL(i-13:0/a-13:0/i-18:0/i-19:0)[rac] (SMP0408996)

Organism: Mus musculus
Category: Metabolite Pathway / Metabolic

Summary
Cardiolipin (CL) is an important component of the inner mitochondrial membrane where it constitutes about 20% of the total lipid composition. It is essential for the optimal function of numerous enzymes that are involved in mitochondrial energy metabolism (Wikipedia). Cardiolipin biosynthesis occurs mainly in the mitochondria, but there also exists an alternative synthesis route for CDP-diacylglycerol that takes place in the endoplasmic reticulum. This second route may supplement this pathway. All membrane-localized enzymes are coloured dark green in the image. First, dihydroxyacetone phosphate (or glycerone phosphate) from glycolysis is used by the cytosolic enzyme glycerol-3-phosphate dehydrogenase [NAD(+)] to synthesize sn-glycerol 3-phosphate. Second, the mitochondrial outer membrane enzyme glycerol-3-phosphate acyltransferase esterifies an acyl-group to the sn-1 position of sn-glycerol 3-phosphate to form 1-acyl-sn-glycerol 3-phosphate (lysophosphatidic acid or LPA). Third, the enzyme 1-acyl-sn-glycerol-3-phosphate acyltransferase converts LPA into phosphatidic acid (PA or 1,2-diacyl-sn-glycerol 3-phosphate) by esterifying an acyl-group to the sn-2 position of the glycerol backbone. PA is then transferred to the inner mitochondrial membrane to continue cardiolipin synthesis. Fourth, magnesium-dependent phosphatidate cytidylyltransferase catalyzes the conversion of PA into CDP-diacylglycerol. Fifth, CDP-diacylglycerol--glycerol-3-phosphate 3-phosphatidyltransferase synthesizes phosphatidylglycerophosphate (PGP). Sixth, phosphatidylglycerophosphatase and protein-tyrosine phosphatase dephosphorylates PGP to form phosphatidylglycerol (PG). Last, cardiolipin synthase catalyzes the synthesis of cardiolipin by transferring a phosphatidyl group from a second CDP-diacylglycerol to PG. It requires a divalent metal cation cofactor.

Proteins
Glycerol-3-phosphate dehydrogenase [NAD(+)], cytoplasmic (Gpd1, P13707); Glycerol-3-phosphate dehydrogenase [NAD(+)], cytoplasmic (Gpd1, Q5DTS5); 1-Acyl-sn-glycerol-3-phosphate acyltransferase epsilon (Agpat5, Q9D1E8); 1-acyl-sn-glycerol-3-phosphate acyltransferase epsilon (Agpat5, Q8CGN6); Phosphatidate cytidylyltransferase 2 (Cds2, Q99L43); Phosphatidate cytidylyltransferase 2 (Cds2, Q6NSU1); CDP-diacylglycerol--glycerol-3-phosphate 3-phosphatidyltransferase, mitochondrial (Pgs1, Q8BHF7); CDP-diacylglycerol--glycerol-3-phosphate 3-phosphatidyltransferase, mitochondrial (Pgs1, Q8R4R7); Phosphatidylglycerophosphatase and protein-tyrosine phosphatase 1 (Ptpmt1, Q66GT5); Phosphatidylglycerophosphatase and protein-tyrosine phosphatase 1 (Ptpmt1, Q9D622); Glycerol-3-phosphate acyltransferase; Cardiolipin synthase

Genes in the diagram
Gpam, Crls1

Metabolites
Anteisotridecanoyl-CoA; CDP-DG(i-13:0/a-13:0); CDP-DG(i-18:0/i-19:0); Coenzyme A; Cytidine monophosphate; Cytidine triphosphate; Dihydroxyacetone phosphate; Glycerol 3-phosphate; Hydrogen Ion; Isotridecanoyl-CoA; LysoPA(i-13:0/0:0); NAD; NADH; PA(i-13:0/a-13:0); PG(16:0/16:0); PGP(i-13:0/a-13:0); Phosphate; Pyrophosphate; Water

Reactions among these elements
1. Dihydroxyacetone phosphate + NADH => Glycerol 3-phosphate + NAD; enzyme: Glycerol-3-phosphate dehydrogenase [NAD(+)], cytoplasmic (Gpd1)
2. Isotridecanoyl-CoA + Glycerol 3-phosphate => Coenzyme A + LysoPA(i-13:0/0:0); enzyme: Glycerol-3-phosphate acyltransferase
3. LysoPA(i-13:0/0:0) + Anteisotridecanoyl-CoA => PA(i-13:0/a-13:0) + Coenzyme A; enzyme: 1-Acyl-sn-glycerol-3-phosphate acyltransferase epsilon
4. Cytidine triphosphate + PA(i-13:0/a-13:0) => Pyrophosphate + CDP-DG(i-13:0/a-13:0); enzyme: Phosphatidate cytidylyltransferase 2
5. CDP-DG(i-13:0/a-13:0) + Glycerol 3-phosphate => PGP(i-13:0/a-13:0) + Cytidine monophosphate; enzyme: CDP-diacylglycerol--glycerol-3-phosphate 3-phosphatidyltransferase, mitochondrial

References
PMID 3027100, PMID 3755721, PMID 3015943, PMID 1721057, PMID 16682971, PMID 16141072